One subsystem of Path2Models BMID000000140349, a genome-scale metabolic model of Neisseria meningitidis (strain alpha14): 2 reactions and 3 genes.
The model assigns no subsystems; reactions are grouped by the KEGG pathway of their KEGG reaction, so a group may be only a fragment of its pathway. Arrows are two-way because the pipeline did not curate directions.

1. L-tyrosine:2-oxoglutarate aminotransferase, EC 2.6.1.1, 2.6.1.5, 2.6.1.57, 2.6.1.9
   2-oxoglutarate + L-tyrosine zwitterion <=> 3-(4-hydroxyphenyl)pyruvate + L-glutamate  (intracellular)
   Genes: NMO_0422 or NMO_1410 or NMO_1497
   KEGG R00734

2. L-Tyrosine:oxygen oxidoreductase (deaminating), EC 1.4.3.2
   H(+) + H2O + dioxygen + L-tyrosine zwitterion <=> H(+) + NH4(+) + 3-(4-hydroxyphenyl)pyruvate + hydrogen peroxide  (intracellular)
   Genes: NMO_0422 or NMO_1410 or NMO_1497
   KEGG R00729

Subsystem: Isoquinoline alkaloid biosynthesis